Naphthalene degradation - Pseudomonas sp. KU43P
KEGG pathway pskp00626
Organism: Pseudomonas sp. KU43P (Prokaryotes > Bacteria > other Gammaproteobacteria > Pseudomonas)
The steps and any description are KEGG's general ones. This genome's genes are matched to them by orthology.
Only part of this genome's gene assignments is listed here.
Class: Metabolism > Xenobiotics biodegradation and metabolism

## Reactions
* 1-Hydroxymethylnaphthalene => 1-Naphthaldehyde. 1-Hydroxymethylnaphthalene + NAD+ <=> 1-Naphthaldehyde + NADH + H+ (R06917, EC 1.1.1.1). Catalysed by alcohol dehydrogenase, propanol-preferring: adhP (KU43P_33110).
* (2-Naphthyl)methanol => 2-Naphthaldehyde. (2-Naphthyl)methanol + NAD+ <=> 2-Naphthaldehyde + NADH + H+ (R06927, EC 1.1.1.1). Catalysed by alcohol dehydrogenase, propanol-preferring: adhP.
